AGORA2 Staphylococcus epidermidis NIHLM023: Lysine metabolism
Organism: Staphylococcus epidermidis NIHLM023
12 reactions and 17 genes.

1. Lysine biosynthesis AAA pathway 2/AcetylCoA to Lysine
   N2-Acetyl-L-aminoadipyl-delta-phosphate + NADPH -> N2-Acetyl-L-aminoadipate semialdehyde + NADP+ + phosphate  (cytosol)
   Genes: HMPREF9983_RS08690 or WP_002487000.1

2. N2-(D-1-carboxylethyl)-L-lysine:NADP+ oxidoreductase (L-lysine-forming)
   H2O + Lysopine + NADP+ <-> H+ + L-lysine + NADPH + Pyruvate  (cytosol)
   Genes: HMPREF9983_RS08180 or proC [WP_001831307.1]

3. lysine decarboxylase, EC 4.1.1.18
   H+ + L-lysine -> 1,5-Diaminopentane + CO2  (cytosol)
   Genes: HMPREF9983_RS00210

4. 4-hydroxy-tetrahydrodipicolinate synthase
   L-Aspartate 4-semialdehyde + Pyruvate <-> 4-hydroxy-tetrahydrodipicolinate + H2O + H+  (cytosol)
   Genes: 979211.3.642.peg

5. 4-hydroxy-tetrahydrodipicolinate reductase
   4-hydroxy-tetrahydrodipicolinate + H+ + NADH <-> H2O + NAD+ + 2,3,4,5-Tetrahydrodipicolinate  (cytosol)
   Genes: 979211.3.643.peg

6. L,L-diaminopimelate aminotransferase (irreversible)
   L-glutamate + H2O + H+ + 2,3,4,5-Tetrahydrodipicolinate -> LL-2,6-Diaminoheptanedioate + 2-Oxoglutarate  (cytosol)
   Genes: 979211.3.644.peg

7. diaminopimelate epimerase, EC 5.1.1.7
   LL-2,6-Diaminoheptanedioate <-> meso-2,6-Diaminoheptanedioate  (cytosol)
   Genes: HMPREF9983_RS08665

8. diaminopimelate decarboxylase, EC 4.1.1.20
   meso-2,6-Diaminoheptanedioate + H+ -> CO2 + L-lysine  (cytosol)
   Genes: 979211.3.1024_22.peg or 979211.3.1120_21.peg or 979211.3.2155_21.peg

9. Acetyl-L,L-diaminopimelate aminotransferase, EC 2.6.1.-
   2-Oxoglutarate + N6-Acetyl-LL-2,6-diaminoheptanedioate <-> N Acetyl L 2 amino 6 oxopimelate + L-glutamate  (cytosol)
   Genes: 979211.3.1979.peg or 979211.3.645.peg

10. D-2,6-Diaminohexanoic acid 5,6-aminomutase
   D-lysine <-> 2,5-Diaminohexanoate  (cytosol)
   Genes: WP_002499713.1

11. N-acetyl-L,L-diaminopimelate deacetylase irreversible
   H2O + N6-Acetyl-LL-2,6-diaminoheptanedioate -> LL-2,6-Diaminoheptanedioate + Acetate  (cytosol)
   Genes: 979211.3.646_18.peg

12. D-Lysine:2-oxocarboxylate aminotransferase
   2-Oxocarboxylate + D-lysine <-> 6-amino-2-oxohexanoic acid + D-Amino acid + H+  (cytosol)
   Genes: WP_002446703.1

Genes: 979211.3.644.peg, 979211.3.643.peg, 979211.3.642.peg, HMPREF9983_RS08690, WP_002487000.1, 979211.3.1979.peg, 979211.3.645.peg, HMPREF9983_RS08180, proC, WP_002499713.1, 979211.3.646_18.peg, 979211.3.1024_22.peg, 979211.3.1120_21.peg, 979211.3.2155_21.peg, HMPREF9983_RS08665, WP_002446703.1, HMPREF9983_RS00210